MUC-GLYCAN DEG in an organism or community that the file does not name
Subsystem of MAG9 (Sahak212/metabolic_models), a genome-scale metabolic model of an organism or community that the file does not name. It holds 8 reactions and 1 gene.

1. chitobiose N-acetylglucosaminohydrolase (rxn00016_c0), EC 3.2.1.52, 3.2.1.29, 3.2.1.30
   H2O + Chitobiose → 2 N-Acetyl-D-glucosamine  (cytosol)
   Genes: contig_64_pilon_pilon_521174_520173

2. beta-D-Galactosyl-1,4-beta-D-glucosylceramide N-acetylhexosaminohydrolase (rxn02495_c0), EC 3.2.1.52, 3.2.1.29, 3.2.1.30
   H2O + GA2 → N-Acetyl-D-chondrosamine + LacCer  (cytosol)
   Genes: contig_64_pilon_pilon_521174_520173

3. Trihexosylceramide N-acetylhexosaminohydrolase (rxn02922_c0), EC 3.2.1.52, 3.2.1.29, 3.2.1.30
   H2O + Globoside → N-Acetyl-D-chondrosamine + Trihexosylceramide  (cytosol)
   Genes: contig_64_pilon_pilon_521174_520173

4. N-Acetyl-D-galactosaminyl-(N-acetylneuraminyl)-D-galactosyl-D- glucosylceramide N-acetylhexosaminohydrolase (rxn06737_c0), EC 3.2.1.52, 3.2.1.29, 3.2.1.30
   H2O + GM2 → N-Acetyl-D-chondrosamine + GM3  (cytosol)
   Genes: contig_64_pilon_pilon_521174_520173

5. chitobiose N-acetylglucosaminohydrolase (rxn15005_c0), EC 3.2.1.52, 3.2.1.29, 3.2.1.30
   H2O + Chitobiose → 2 N-Acetyl-beta-D-glucosamine  (cytosol)
   Genes: contig_64_pilon_pilon_521174_520173

6. beta-D-Galactosyl-1,4-beta-D-glucosylceramide N-acetylhexosaminohydrolase (rxn15406_c0), EC 3.2.1.52, 3.2.1.29, 3.2.1.30
   H2O + GA2 → LacCer + N-Acetyl-beta-D-galactosamine  (cytosol)
   Genes: contig_64_pilon_pilon_521174_520173

7. Trihexosylceramide N-acetylhexosaminohydrolase (rxn15451_c0), EC 3.2.1.52, 3.2.1.29, 3.2.1.30
   H2O + Globoside → Trihexosylceramide + N-Acetyl-beta-D-galactosamine  (cytosol)
   Genes: contig_64_pilon_pilon_521174_520173

8. N-Acetyl-D-galactosaminyl-(N-acetylneuraminyl)-D-galactosyl-D- glucosylceramide N-acetylhexosaminohydrolase (rxn15478_c0), EC 3.2.1.52, 3.2.1.29, 3.2.1.30
   H2O + GM2 → GM3 + N-Acetyl-beta-D-galactosamine  (cytosol)
   Genes: contig_64_pilon_pilon_521174_520173